One subsystem of universe_grampos (cdanielmachado/carveme), a genome-scale metabolic model of an organism or community that the file does not name: 6 reactions.
The model file names no subsystems; reactions are grouped by the subsystem or pathway that their identifiers have in BiGG, VMH, KEGG or MetaCyc, so a group may be only a fragment of its pathway.

reaction | equation | compartment | EC | gene rule | PMID
Arsenite transporter via proton antiport  periplasm | Arsenite [cytosol] + H+ [periplasm] → Arsenite [periplasm] + H+ [cytosol] | several | - | - | -
Cadmium  Cd2  transport out via proton antiport  cytosolexternal | Cadmium [cytosol] + H+ [periplasm] → Cadmium [extracellular space] + H+ [cytosol] | several | - | - | -
Cadmium  Cd2  transport out via proton antiport  periplasmexternal | Cadmium [periplasm] + H+ [periplasm] → Cadmium [extracellular space] + H+ [cytosol] | several | - | - | -
Copper  Cu2  transport out via proton antiport  periplasm | Copper [cytosol] + H+ [periplasm] + Potassium [periplasm] → Copper [periplasm] + H+ [cytosol] + Potassium [cytosol] | several | - | - | -
Zinc  Zn2  transport out via proton antiport  cytosolexternal | H+ [periplasm] + Zinc [cytosol] → H+ [cytosol] + Zinc [extracellular space] | several | - | - | -
Zinc  Zn2  transport out via proton antiport  periplasmexternal | H+ [periplasm] + Zinc [periplasm] → H+ [cytosol] + Zinc [extracellular space] | several | - | - | -

Subsystem: Heavy Metal Tolerance